One subsystem of AGORA2 Pseudomonas aeruginosa PACS2, a genome-scale metabolic model of Pseudomonas aeruginosa PACS2, version 2.01: 21 reactions and 53 genes.
Reactions are grouped by the subsystem they have in other AGORA2 strains.

- 2-Oxoaldehyde + H2O + NAD+ ⇌ 2-Oxocarboxylate + 2 H+ + NADH in the cytoplasm. 2-Oxoaldehyde:NAD+ 2-oxidoreductase, encoded by WP_009876401.1.
- alpha-Amino acid + H2O + NADP+ ⇌ 2-Oxocarboxylate + NADPH + Ammonium in the cytoplasm. alpha-amino acid:NADP+ oxidoreductase (deaminating), encoded by A0K_RS21280 or WP_003091859.1.
- H2O + L-2-Amino acid + NAD+ ⇌ 2-Oxocarboxylate + NADH + Ammonium in the cytoplasm. L-amino-aicd:NAD+ oxidoreductase (deaminating), encoded by WP_003091859.1 or A0K_RS21280.
- Amide + H2O ⇌ R total + Ammonium in the cytoplasm. Amide hydrolase, encoded by WP_003100077.1 or A0K_RS29355 or WP_003106035.1 or A0K_RS28400 or A0K_RS22095 or A0K_RS30135 or A0K_RS01470.
- 2,3-bisphosphonato-D-glycerate(5-) + ATP + H+ ⇌ ADP + Cyclic 2,3-bisphospho-D-glycerate + phosphate in the cytoplasm. cyclic 2,3-diphosphoglycerate synthase, encoded by WP_003098560.1 or A0K_RS22240.
- L-arginine + Glyceraldehyde 3-phosphate ⇌ H+ + L-N2-(2-Carboxyethyl)arginine + phosphate in the cytoplasm. D-Glyceraldehyde 3-phosphate phosphatase, encoded by A0K_RS05295 or WP_009875898.1.
- CO2 + H2O ⇌ H+ + Bicarbonate in the cytoplasm. Carboxylic Acid Dissociation (EC 4.2.1.1), encoded by A0K_RS00530 or A0K_RS03450 or WP_003095021.1 or WP_003107081.1 or A0K_RS13320 or WP_003087277.1 or WP_003083701.1.
- Peptidylproline-(Omega=0) ⇌ Peptidylproline-(Omega=180) in the cytoplasm. Peptidylproline Cis-Trans-Isomerase (EC 5.2.1.8), encoded by WP_009875635.1.
- Protein-L-Cysteine + Dna-Containing-6-O-Methylguanine ⇌ Protein-S-Methyl-L-Cysteine + Dna-Containing-Guanine in the cytoplasm. Methylated-DNA-[Protein]-Cysteine S-Methyltransferase (EC 2.1.1.63), encoded by WP_003106082.1 or A0K_RS18215.
- Peptide-L-Aspartate + 2-Oxoglutarate + O2 → Peptide-3-Hydroxy-L-Aspartate + CO2 + Succinate in the cytoplasm. Peptide-L-Aspartate, 2-Oxoglutarate:Oxygen Oxidoreductase (3-Hydroxylating) (EC 1.14.11.16), encoded by WP_003158799.1 or WP_003089190.1.
- Peptide-2-[3-Carboxy-3-(Methylammonio)Propyl]-L-Histidine + S-Adenosyl-L-homocysteine + H+ ⇌ Peptide-2-(3-Carboxy-3-Aminopropyl)-L-Histidine + S-Adenosyl-L-methionine in the cytoplasm. S-Adenosyl-L-Methionine:2- (3-Carboxy-3-Aminopropyl)-L-Histidine Methyltransferase (EC 2.1.1.98), encoded by WP_009875971.1.
- 2-Hydroxymethylnaphthalene + NAD+ ⇌ 2-Naphthaldehyde + H+ + NADH in the cytoplasm. alcohol:NAD+ oxidoreductase, encoded by WP_009876365.1 or WP_003120138.1 or WP_009877065.1 or A0K_RS08665 or A0K_RS28300 or A0K_RS14235 or A0K_RS14565 or A0K_RS29545 or WP_003113749.1 or WP_009876076.1 or A0K_RS13010 or A0K_RS13625.
- 1-Hydroxymethylnaphthalene + NAD+ ⇌ 1-Naphthaldehyde + H+ + NADH in the cytoplasm. alcohol:NAD+ oxidoreductase, encoded by A0K_RS28300 or A0K_RS14565 or A0K_RS14235 or A0K_RS08665 or WP_009877065.1 or WP_009876365.1 or WP_003120138.1 or A0K_RS13625 or A0K_RS13010 or A0K_RS29545 or WP_003113749.1 or WP_009876076.1.
- H2O + Phosphate monoester ⇌ H+ + alcohol + phosphate in the cytoplasm. Orthophosphoric-monoester phosphohydrolase (alkaline optimum), encoded by WP_003453877.1.
- NAD+ + Peptide diphthamide ⇌ H+ + Nicotinamide + Peptide N-(ADP-D-ribosyl)diphthamide in the cytoplasm. NAD+:peptide-diphthamide N-(ADP-D-ribosyl)transferase, encoded by A0K_RS04930.
- Primary alcohol + NAD+ ⇌ Aldehyde + H+ + NADH in the cytoplasm. primary_alcohol:NAD+ oxidoreductase, encoded by A0K_RS13625 or A0K_RS13010 or WP_003113749.1 or WP_009876076.1 or A0K_RS29545 or A0K_RS08665 or A0K_RS28300 or A0K_RS14235 or A0K_RS14565 or WP_003120138.1 or WP_009876365.1 or WP_009877065.1.
- Aldehyde + H2O + O2 → R total + Hydrogen peroxide + H+ in the cytoplasm. Aldehyde:oxygen oxidoreductase, encoded by WP_009876305.1.
- [Acetyl-CoA carboxylase] phosphate + H2O ⇌ [Acetyl-CoA carboxylase] + H+ + phosphate in the cytoplasm. [Acetyl-CoA carboxylase] phosphate phosphohydrolase, encoded by WP_003105672.1 or WP_009876566.1.
- Hydrogen peroxide + methanol → formaldehyde + 2 H2O in the cytoplasm. Peroxidase (Multiple Substrates) (EC 1.11.1.21, 1.11.1.6, 1.11.1.7), encoded by A0K_RS13780 or A0K_RS25380 or WP_003103909.1 or A0K_RS12735 or WP_009876307.1 or WP_003094881.1 or A0K_RS03860 or WP_003092073.1 or WP_003099129.1.
- Secondary alcohol + NAD+ ⇌ H+ + Ketone + NADH in the cytoplasm. Secondary_alcohol:NAD+ oxidoreductase, encoded by WP_003120138.1 or WP_009876365.1 or WP_009877065.1 or A0K_RS08665 or A0K_RS14235 or A0K_RS28300 or A0K_RS14565 or WP_003113749.1 or WP_009876076.1 or A0K_RS29545 or A0K_RS13625 or A0K_RS13010.
- Methylmalonate + Hydrogen peroxide + H+ ⇌ 2-methyl-3-oxopropanoate + H2O + O2 in the cytoplasm. (S)-Methylmalonate Semialdehyde:Oxygen Oxidoreductase Valine, Leucine And Isoleucine Degradation (EC 1.2.3.1), encoded by WP_009876305.1.

Subsystem: Miscellaneous